One subsystem of SRR9219963.asm1 (Gibbons-Lab/2021_microbiome_course_data), a genome-scale metabolic model of an organism or community that the file does not name: 4 reactions and 2 genes.
The model file names no subsystems; reactions are grouped by the subsystem or pathway that their identifiers have in BiGG, VMH, KEGG or MetaCyc, so a group may be only a fragment of its pathway.

1. Benzylsuccinate synthase, EC 4.1.99.11
   Fumarate + Toluene <-> Benzylsuccinate  (cytosol)
   Genes: k141_105_36

2. 2-[hydroxy(phenyl)methyl]-succinyl-CoA dehydrogenase
   (Hydroxymethylphenyl)succinyl-CoA + NAD+ <-> H+ + NADH + O-Succinylbenzoyl-CoA  (cytosol)
   Genes: k141_58_18

3. Benzoylsuccinyl-CoA thiolase
   CoA + 4 H+ + O-Succinylbenzoyl-CoA <-> Benzoyl-CoA + Succinyl-CoA  (cytosol)

4. Succinyl:benzoate CoA transferase
   Benzoate + 4 H+ + Succinyl-CoA <-> Benzoyl-CoA + Succinate  (cytosol)

Subsystem: Aromatic Compound degradation